The Consensus Genome-Scale Metabolic Model of Yeast (hongzhonglu/digital_cell_course): Amino sugar and nucleotide sugar metabolism
Organism: Saccharomyces cerevisiae S288C
5 reactions and 6 genes.

1. glucosamine-6-phosphate deaminase (r_0465)
   alpha-D-glucosamine 6-phosphate + H2O → ammonium + D-fructose 6-phosphate  (cytoplasm)
   Evidence: PMID 369615

2. UDP-N-acetylglucosamine diphosphorylase (r_1069), EC 2.7.7.23
   H+ + N-acetyl-alpha-D-glucosamine 1-phosphate + UTP ⇌ diphosphate + UDP-N-acetyl-alpha-D-glucosamine  (cytoplasm)
   Genes: QRI1
   Evidence: PMID 16408321

3. NADH:ferricytochrome-b5 oxidoreductase (r_4196), EC 1.6.2.2
   NADH + 2 Ferricytochrome b5 ⇌ H+ + NAD + 2 Ferrocytochrome b5  (endoplasmic reticulum membrane)
   Genes: CBR1 or PGA3
   Note: added after new annotation (PR #142)

4. NADH-cytochrome b5 reductase 1 (EC 1.6.2.2) (Microsomal cytochrome b reductase) (P35) (r_4197)
   NADH + 2 Ferricytochrome b5 ⇌ H+ + NAD + 2 Ferrocytochrome b5  (mitochondrion)
   Genes: CBR1 or MCR1 or PGA3
   Note: added after new annotation (PR #142)

5. [1,4-(N-Acetyl-beta-D-glucosaminyl)]n glycanohydrolase (r_4331), EC 3.2.1.14
   chitin + H2O ⇌ N-Acetyl-D-glucosamine  (cytoplasm)
   Genes: CTS2 or CTS1
   Note: added after new annotation (PR #142)